868 (emmaatlls/git_repository_emma): Fatty Acid Metabolism
Organism: an organism or community that the file does not name
130 reactions and 11 genes.
The model file names no subsystems; reactions are grouped by the subsystem or pathway that their identifiers have in BiGG, VMH, KEGG or MetaCyc, so a group may be only a fragment of its pathway.

1. Palmitoyl CoA desaturase  n C160CoA   n C161CoA, EC 1.14.19.1
   H+ + Nicotinamide adenine dinucleotide phosphate - reduced + O2 + Palmitoyl-CoA (n-C16:0CoA) -> 2 H2O + Hexadecenoyl-CoA (n-C16:1CoA) + Nicotinamide adenine dinucleotide phosphate  (cytosol)
   Genes: NCJNGA_02294

2. Acyl CoA dehydrogenase  cis hexadec 9 enoyl CoA
   Flavin adenine dinucleotide oxidized + Hexadecenoyl-CoA (n-C16:1CoA) <-> Flavin adenine dinucleotide reduced + (E)-hexadec-2-enoyl-CoA  (cytosol)

3. 3 hydroxyacyl CoA dehydratase  3 hydroxy  9Z  hexadecenyl CoA
   S 3 hydroxy 9Z hexadecenyl CoA <-> H2O + (E)-hexadec-2-enoyl-CoA  (cytosol)
   Genes: NCJNGA_01862

4. Stearoyl CoA desaturase  n C180CoA   n C181CoA, EC 1.14.19.1
   H+ + Nicotinamide adenine dinucleotide phosphate - reduced + O2 + Stearoyl-CoA (n-C18:0CoA) -> 2 H2O + Nicotinamide adenine dinucleotide phosphate + Octadecenoyl-CoA (n-C18:1CoA)  (cytosol)
   Genes: NCJNGA_02294

5. Acyl CoA dehydrogenase  acyl CoA dehydrogenase  oleicyl CoA   C181d9
   Flavin adenine dinucleotide oxidized + Octadecenoyl-CoA (n-C18:1CoA) <-> Flavin adenine dinucleotide reduced + Trans cis octadeca 2 9 dienoyl CoA  (cytosol)

6. 3 hydroxyacyl CoA dehydratase  3 hydroxy  9Z  octadecenyl CoA
   S 3 hydroxy 9Z octadecenyl CoA <-> H2O + Trans cis octadeca 2 9 dienoyl CoA  (cytosol)
   Genes: NCJNGA_01862

7. 3 hydroxyacyl CoA dehydratase  3 hydroxy  11Z  octadecenyl CoA
   3 hydroxy 11Z octadecenyl CoA <-> H2O + Trans cis octadeca 2 11 dienoyl CoA  (cytosol)
   Genes: NCJNGA_01862

8. Acyl CoA dehydrogenase  vaccenyl CoA
   Flavin adenine dinucleotide oxidized + Vaccenyl coenzyme A <-> Flavin adenine dinucleotide reduced + Trans cis octadeca 2 11 dienoyl CoA  (cytosol)

9. 3 hydroxyacyl CoA dehydratase  3 hydroxy  7Z  tetradecenyl CoA
   S 3 hydroxy 7Z tetradecenyl CoA <-> H2O + Trans cis tetradeca 2 7 dienoyl CoA  (cytosol)
   Genes: NCJNGA_01862

10. Acyl CoA dehydrogenase  cis tetradec 7 enoyl CoA
   Flavin adenine dinucleotide oxidized + Tetradecenoyl-CoA (n-C14:1CoA) <-> Flavin adenine dinucleotide reduced + Trans cis tetradeca 2 7 dienoyl CoA  (cytosol)

11. 3 hydroxyacyl CoA dehydratase  3 hydroxy  5Z  dodedecenyl CoA
   S 3 hydroxy 5Z dodedecenyl CoA <-> Trans cis dodedeca 2 5 dienoyl CoA + H2O  (cytosol)
   Genes: NCJNGA_01862

12. Acyl CoA dehydrogenase  cis dodedec 5 enoyl CoA  C121d5
   Cis dodedec 5 enoyl CoA + Flavin adenine dinucleotide oxidized + H+ <-> Trans cis dodedeca 2 5 dienoyl CoA + Flavin adenine dinucleotide reduced  (cytosol)

13. 3 hydroxyacyl CoA dehydratase  3 hydroxy  7Z  hexadecenyl CoA
   S 3 hydroxy 7Z hexadecenyl CoA <-> H2O + Trans cis hexadeca 2 7 dienoyl CoA  (cytosol)
   Genes: NCJNGA_01862

14. Acyl CoA dehydrogenase  cis hexadec 7 enoyl CoA
   Flavin adenine dinucleotide oxidized + Cis hexadec 7 enoyl CoA <-> Flavin adenine dinucleotide reduced + Trans cis hexadeca 2 7 dienoyl CoA  (cytosol)

15. 3 hydroxyacyl CoA dehydratase  3 hydroxy  5Z  tetradecenyl CoA
   3-hydroxy-(5Z)-dodecenoyl-CoA <-> H2O + Trans cis tetradeca 2 5 dienoyl CoA  (cytosol)
   Genes: NCJNGA_01862

16. Acyl CoA dehydrogenase  cis tetradec 5 enoyl CoA
   Flavin adenine dinucleotide oxidized + Cis tetradec 5 enoyl CoATetradecenoyl CoA n C141d5CoA <-> Flavin adenine dinucleotide reduced + Trans cis tetradeca 2 5 dienoyl CoA  (cytosol)

17. 3 hydroxyacyl CoA dehydratase  3 hydroxy  6Z  octadecenyl CoA
   S 3 hydroxy 6Z octadecenyl CoA <-> H2O + Trans cis octadeca 2 6 dienoyl CoA  (cytosol)
   Genes: NCJNGA_01862

18. Acyl CoA dehydrogenase  petroselenyl CoA
   Flavin adenine dinucleotide oxidized + Petroselenic coenzyme A + 2 H+ <-> Flavin adenine dinucleotide reduced + Trans cis octadeca 2 6 dienoyl CoA  (cytosol)

19. 3 hydroxyacyl CoA dehydratase  3 hydroxy  4Z  hexadecenyl CoA
   S 3 hydroxy 4Z hexadecenyl CoA <-> H2O + Trans cis hexadeca 2 4 dienoyl CoA  (cytosol)
   Genes: NCJNGA_01862

20. Acyl CoA dehydrogenase  cis hexadec 4 enoyl CoA
   Flavin adenine dinucleotide oxidized + Cis hexadec 4 enoyl CoA + H+ <-> Flavin adenine dinucleotide reduced + Trans cis hexadeca 2 4 dienoyl CoA  (cytosol)

21. 3 hydroxyacyl CoA dehydratase  3 hydroxy  9Z 12Z  octadec dienyl CoA
   S 3 hydroxy 9Z 12Z octadecedienyl CoA <-> H2O + Trans cis cis octadeca 2 9 12 trienoyl CoA  (cytosol)
   Genes: NCJNGA_01862

22. Acyl CoA dehydrogenase  linoleic coenzyme A
   Flavin adenine dinucleotide oxidized + Linoleic coenzyme A <-> Flavin adenine dinucleotide reduced + Trans cis cis octadeca 2 9 12 trienoyl CoA + 2 H+  (cytosol)

23. 3 hydroxyacyl CoA dehydratase  3 hydroxy  7Z 10Z  hexadec dienyl CoA
   3-hydroxy-(7Z,10Z)-hexadecadienoyl-CoA <-> H2O + Trans cis cis hexadeca 2 7 10 trienoyl CoA  (cytosol)
   Genes: NCJNGA_01862

24. Acyl CoA dehydrogenase  cis cis hexadec 7 10 dienoyl CoA
   Flavin adenine dinucleotide oxidized + Cis cis hexadec 7 10 dienoyl CoA <-> Flavin adenine dinucleotide reduced + Trans cis cis hexadeca 2 7 10 trienoyl CoA  (cytosol)

25. 3 hydroxyacyl CoA dehydratase  3 hydroxy  5Z 8Z  tetradec dienyl CoA
   S 3 hydroxy 5Z 8Z tetradecedienyl CoA <-> H2O + Trans cis cis tetradec 2 5 8 trienoyl CoA  (cytosol)
   Genes: NCJNGA_01862

26. Acyl CoA dehydrogenase  cis cis tetradec 5 8 dienoyl CoA
   Flavin adenine dinucleotide oxidized + Cis cis tetradec 5 8 dienoyl CoA <-> Flavin adenine dinucleotide reduced + Trans cis cis tetradec 2 5 8 trienoyl CoA  (cytosol)

27. 3 hydroxyacyl CoA dehydratase  3 hydroxy  6Z  dodedecenyl CoA
   S 3 hydroxy 6Z dodedecenyl CoA <-> Trans cis dodedec 2 6 dienoyl CoA + H2O  (cytosol)
   Genes: NCJNGA_01862

28. 3 hydroxyacyl CoA dehydratase  3 hydroxy  4Z  decenyl CoA
   3 Hydroxy 4Z decenoyl CoA <-> 2 trans 4 cis decadienoyl CoA + H2O  (cytosol)
   Genes: NCJNGA_01862

29. 2 4 dienoyl CoA reductase
   2 trans 4 cis decadienoyl CoA + H+ + Nicotinamide adenine dinucleotide phosphate - reduced -> Trans-Dec-2-enoyl-CoA + Nicotinamide adenine dinucleotide phosphate  (cytosol)
   Genes: NCJNGA_00710

30. Acyl CoA dehydrogenase  4 cis decenoyl CoA
   4 cis decenoyl CoA + Flavin adenine dinucleotide oxidized + 2 H+ <-> 2 trans 4 cis decadienoyl CoA + Flavin adenine dinucleotide reduced  (cytosol)

31. Fatty acid CoA ligase  octadecenoate transport via vectoral Co A coupling
   ATP [cytosol] + Coenzyme A [cytosol] + H+ [periplasm] + Vaccenic acid [periplasm] -> AMP [cytosol] + H+ [cytosol] + Diphosphate [cytosol] + Vaccenyl coenzyme A [cytosol]
   Genes: NCJNGA_04301

32. Fatty acid CoA ligase  petroselenic acid transport via vectoral Co A coupling
   ATP [cytosol] + Coenzyme A [cytosol] + H+ [periplasm] + Petroselaidic acid [periplasm] -> AMP [cytosol] + H+ [cytosol] + Diphosphate [cytosol] + Petroselenic coenzyme A [cytosol]
   Genes: NCJNGA_04301

33. Fatty acid CoA ligase  linoleic acid transport via vectoral Co A coupling
   ATP [cytosol] + Coenzyme A [cytosol] + H+ [periplasm] + Linoleic acid (all cis C18:2) n-6 [periplasm] -> AMP [cytosol] + H+ [cytosol] + Linoleic coenzyme A [cytosol] + Diphosphate [cytosol]
   Genes: NCJNGA_04301

34. Linoleoyl-CoA hydrolase (18:2(9Z,12Z)), EC 3.1.2.2
   H2O + Linoleic coenzyme A -> Coenzyme A + H+ + Linoleic acid (all cis C18:2) n-6  (cytosol)

35. Fatty acid  CoA ligase  pentanoate
   ATP + Coenzyme A + Pentanoate -> AMP + Diphosphate + Pentanoyl-CoA  (cytosol)

36. Fatty acid  CoA ligase  heptanoate transport via vectoral Co A coupling
   ATP [cytosol] + Coenzyme A [cytosol] + H+ [periplasm] + Heptanoate [periplasm] -> AMP [cytosol] + H+ [cytosol] + Heptanoyl-COA [cytosol] + Diphosphate [cytosol]
   Genes: NCJNGA_04301

37. Acyl CoA dehydrogenase  heptanoyl CoA
   Flavin adenine dinucleotide oxidized + Heptanoyl-COA + 2 H+ <-> Flavin adenine dinucleotide reduced + Hep 2 enoyl CoA  (cytosol)

38. 3 hydroxyacyl CoA dehydratase  3 hydroxyheptanoyl CoA
   H2O + Hep 2 enoyl CoA <-> 3 Hydroxyheptanoyl CoA  (cytosol)
   Genes: NCJNGA_01862

39. 3 hydroxyacyl CoA dehydrogenase   3 oxoheptaryl CoA
   3 Hydroxyheptanoyl CoA + Nicotinamide adenine dinucleotide -> 3 oxoheptanoyl CoA + H+ + Nicotinamide adenine dinucleotide - reduced  (cytosol)
   Genes: NCJNGA_02652

40. Acetyl CoA C acyltransferase  3 oxoheptaryl CoA
   3 oxoheptanoyl CoA + Coenzyme A -> Acetyl-CoA + Pentanoyl-CoA  (cytosol)
   Genes: NCJNGA_01575

41. Fatty acid synthase  n C80   lumped reaction, EC 2.3.1.85
   Acetyl-CoA + 8 H+ + 3 Malonyl CoA + 6 Nicotinamide adenine dinucleotide phosphate - reduced -> 3 CO2 + 4 Coenzyme A + 2 H2O + 6 Nicotinamide adenine dinucleotide phosphate + Octanoate (n-C8:0)  (cytosol)
   Genes: NCJNGA_02579 or NCJNGA_04909

42. Fatty acid synthase  n C100, EC 2.3.1.85
   3 H+ + Malonyl CoA + 2 Nicotinamide adenine dinucleotide phosphate - reduced + Octanoate (n-C8:0) -> CO2 + Coenzyme A + Decanoate (n-C10:0) + H2O + 2 Nicotinamide adenine dinucleotide phosphate  (cytosol)
   Genes: NCJNGA_02579 or NCJNGA_04909

43. Fatty acid synthase  n C120, EC 2.3.1.85
   Decanoate (n-C10:0) + 3 H+ + Malonyl CoA + 2 Nicotinamide adenine dinucleotide phosphate - reduced -> CO2 + Coenzyme A + Dodecanoate (n-C12:0) + H2O + 2 Nicotinamide adenine dinucleotide phosphate  (cytosol)
   Genes: NCJNGA_02579 or NCJNGA_04909

44. Fatty acid synthase  n C140, EC 2.3.1.85
   Dodecanoate (n-C12:0) + 3 H+ + Malonyl CoA + 2 Nicotinamide adenine dinucleotide phosphate - reduced -> CO2 + Coenzyme A + H2O + 2 Nicotinamide adenine dinucleotide phosphate + Tetradecanoate (n-C14:0)  (cytosol)
   Genes: NCJNGA_02579 or NCJNGA_04909

45. Fatty acid synthase  n C160, EC 2.3.1.85
   3 H+ + Malonyl CoA + 2 Nicotinamide adenine dinucleotide phosphate - reduced + Tetradecanoate (n-C14:0) -> CO2 + Coenzyme A + H2O + Hexadecanoate (n-C16:0) + 2 Nicotinamide adenine dinucleotide phosphate  (cytosol)
   Genes: NCJNGA_02579 or NCJNGA_04909

46. Fatty acid synthase  n C180, EC 2.3.1.85
   3 H+ + Hexadecanoate (n-C16:0) + Malonyl CoA + 2 Nicotinamide adenine dinucleotide phosphate - reduced -> CO2 + Coenzyme A + H2O + 2 Nicotinamide adenine dinucleotide phosphate + Octadecanoate (n-C18:0)  (cytosol)
   Genes: NCJNGA_02579 or NCJNGA_04909

47. Fatty acid synthase  n C181
   4 H+ + Hexadecanoate (n-C16:0) + Malonyl CoA + 3 Nicotinamide adenine dinucleotide phosphate - reduced + O2 -> CO2 + Coenzyme A + 3 H2O + 3 Nicotinamide adenine dinucleotide phosphate + Octadecenoate (n-C18:1)  (cytosol)
   Genes: NCJNGA_02579

48. Fatty acid synthase  n C161
   4 H+ + Malonyl CoA + 3 Nicotinamide adenine dinucleotide phosphate - reduced + O2 + Tetradecanoate (n-C14:0) -> CO2 + Coenzyme A + 3 H2O + Hexadecenoate (n-C16:1) + 3 Nicotinamide adenine dinucleotide phosphate  (cytosol)
   Genes: NCJNGA_02579

49. Fatty acid CoA thioesterase  heptanoate
   H2O + Heptanoyl-COA -> Coenzyme A + H+ + Heptanoate  (cytosol)

50. Acyl-CoA synthetase (7:0)
   ATP + Coenzyme A + Heptanoate -> AMP + Heptanoyl-COA + Diphosphate  (cytosol)
   Genes: NCJNGA_04208

51. Fatty acid  CoA ligase  nonanoic acid transport via vectoral Co A coupling
   ATP [cytosol] + Coenzyme A [cytosol] + H+ [periplasm] + Nonanoate [periplasm] -> AMP [cytosol] + H+ [cytosol] + Nonanoyl CoA [cytosol] + Diphosphate [cytosol]
   Genes: NCJNGA_04301

52. Acyl CoA dehydrogenase  nonanoyl CoA
   Flavin adenine dinucleotide oxidized + Nonanoyl CoA <-> Flavin adenine dinucleotide reduced + Nona 2 enoyl CoA + 2 H+  (cytosol)

53. 3 hydroxyacyl CoA dehydratase  3 hydroxynonanoyl CoA
   H2O + Nona 2 enoyl CoA <-> 3 Hydroxynonanoyl CoA  (cytosol)
   Genes: NCJNGA_01862

54. 3 hydroxyacyl CoA dehydrogenase  3 oxononaryl CoA
   3 Hydroxynonanoyl CoA + Nicotinamide adenine dinucleotide -> 3 Oxononanoyl CoA + H+ + Nicotinamide adenine dinucleotide - reduced  (cytosol)
   Genes: NCJNGA_02652

55. Acetyl CoA C acyltransferase  3 oxononaryl CoA
   3 Oxononanoyl CoA + Coenzyme A -> Acetyl-CoA + Heptanoyl-COA  (cytosol)
   Genes: NCJNGA_01575

56. Fatty acid  CoA ligase  Phenyl decanoate transport via vectoral Co A coupling
   ATP [cytosol] + Coenzyme A [cytosol] + H+ [periplasm] + 10 Phenyldecanoic acid [periplasm] -> AMP [cytosol] + H+ [cytosol] + Phenyl Decanoyl CoA Phe C100CoA [cytosol] + Diphosphate [cytosol]
   Genes: NCJNGA_04301

57. Acyl CoA dehydrogenase  Phenyldecanoyl CoA
   Flavin adenine dinucleotide oxidized + Phenyl Decanoyl CoA Phe C100CoA + 2 H+ <-> Flavin adenine dinucleotide reduced + Phenyl deca 2 enoyl CoA  (cytosol)
   Genes: NCJNGA_04829

58. 3 hydroxyacyl CoA dehydratase  3 hydroxyphenyldecanoyl CoA
   H2O + Phenyl deca 2 enoyl CoA <-> 3 Hydroxyphenyldecanoyl CoA  (cytosol)
   Genes: NCJNGA_01862

59. 3 hydroxyacyl CoA dehydrogenase  3 oxophenydecanoyl CoA
   3 Hydroxyphenyldecanoyl CoA + Nicotinamide adenine dinucleotide -> 3 Oxophenyldecanoyl CoA + H+ + Nicotinamide adenine dinucleotide - reduced  (cytosol)

60. Acetyl CoA C acyltransferase  3 oxophenyldecanoyl CoA
   3 Oxophenyldecanoyl CoA + Coenzyme A -> Acetyl-CoA + Phenyl Octanoyl CoA Phe C80CoA  (cytosol)

61. Acyl CoA dehydrogenase  Phenyloctanoyl CoA
   Flavin adenine dinucleotide oxidized + Phenyl Octanoyl CoA Phe C80CoA + 2 H+ <-> Flavin adenine dinucleotide reduced + Phenyl octa 2 enoyl CoA  (cytosol)
   Genes: NCJNGA_04829

62. 3 hydroxyacyl CoA dehydratase  3 hydroxyphenyloctanoyl CoA
   H2O + Phenyl octa 2 enoyl CoA <-> 3 Hydroxyphenyloctanoyl CoA  (cytosol)
   Genes: NCJNGA_01862

63. 3 hydroxyacyl CoA dehydrogenase  3 oxophenyoctanoyl CoA
   3 Hydroxyphenyloctanoyl CoA + Nicotinamide adenine dinucleotide -> 3 Oxophenyloctanoyl CoA + H+ + Nicotinamide adenine dinucleotide - reduced  (cytosol)

64. Acetyl CoA C acyltransferase  3 oxophenyloctanoyl CoA
   3 Oxophenyloctanoyl CoA + Coenzyme A -> Acetyl-CoA + Phenyl Hexanoyl CoA Phe C160CoA  (cytosol)

65. Acyl CoA dehydrogenase  Phenylhexanoyl CoA
   Flavin adenine dinucleotide oxidized + Phenyl Hexanoyl CoA Phe C160CoA + 2 H+ <-> Flavin adenine dinucleotide reduced + Phenyl hexa 2 enoyl CoA  (cytosol)
   Genes: NCJNGA_04829

66. 3 hydroxyacyl CoA dehydratase  3 hydroxyphenylhexanoyl CoA
   H2O + Phenyl hexa 2 enoyl CoA <-> 3 Hydroxyphenylhexanoyl CoA  (cytosol)
   Genes: NCJNGA_01862

67. 3 hydroxyacyl CoA dehydrogenase  3 oxophenyhexanoyl CoA
   3 Hydroxyphenylhexanoyl CoA + Nicotinamide adenine dinucleotide -> 3 Oxophenylhexanoyl CoA + H+ + Nicotinamide adenine dinucleotide - reduced  (cytosol)

68. Acetyl CoA C acyltransferase  3 oxophenylhexanoyl CoA
   3 Oxophenylhexanoyl CoA + Coenzyme A -> Acetyl-CoA + 4 Phenyl butyryl CoA Phe C4CoA  (cytosol)

69. Acyl CoA dehydrogenase  Phenylbutyryl CoA
   Flavin adenine dinucleotide oxidized + 4 Phenyl butyryl CoA Phe C4CoA + 2 H+ <-> Flavin adenine dinucleotide reduced + 4 Phenyl but 2 enoyl CoA  (cytosol)
   Genes: NCJNGA_04829

70. 3 hydroxyacyl CoA dehydratase  3 hydroxyphenylbutyryl CoA
   H2O + 4 Phenyl but 2 enoyl CoA <-> 3 Hydroxyphenylbutanoyl CoA  (cytosol)
   Genes: NCJNGA_01862

71. 3 hydroxyacyl CoA dehydrogenase  3 oxophenybutyryl CoA
   3 Hydroxyphenylbutanoyl CoA + Nicotinamide adenine dinucleotide -> 3 Oxophenylbutanoyl CoA + H+ + Nicotinamide adenine dinucleotide - reduced  (cytosol)

72. Acetyl CoA C acyltransferase  3 oxophenylbutyryl CoA
   3 Oxophenylbutanoyl CoA + Coenzyme A -> Acetyl-CoA + Phenylacetyl-CoA  (cytosol)

73. Fatty acid  CoA ligase  Phenyl pentanoate transport via vectoral Co A coupling
   ATP [cytosol] + Coenzyme A [cytosol] + H+ [periplasm] + 5 phenylvaleric acid [periplasm] -> AMP [cytosol] + H+ [cytosol] + Diphosphate [cytosol] + Phenyl Pentanoyl CoA Phe C50CoA [cytosol]
   Genes: NCJNGA_04301

74. Acyl CoA dehydrogenase  Phenylpentanoyl CoA
   Flavin adenine dinucleotide oxidized + Phenyl Pentanoyl CoA Phe C50CoA + 2 H+ <-> Flavin adenine dinucleotide reduced + Phenyl pent 2 enoyl CoA  (cytosol)
   Genes: NCJNGA_04829

75. 3 hydroxyacyl CoA dehydratase  3 hydroxyphenylpentanoyl CoA
   H2O + Phenyl pent 2 enoyl CoA <-> 3 Hydroxyphenylpentanoyl CoA  (cytosol)
   Genes: NCJNGA_01862

76. 3 hydroxyacyl CoA dehydrogenase  3 oxophenypentanoyl CoA
   3 Hydroxyphenylpentanoyl CoA + Nicotinamide adenine dinucleotide -> 3 Oxophenylpentanoyl CoA + H+ + Nicotinamide adenine dinucleotide - reduced  (cytosol)

77. Acetyl CoA C acyltransferase  3 oxophenylpentaoyl CoA
   3 Oxophenylpentanoyl CoA + Coenzyme A -> Acetyl-CoA + 3 Phenyl propionyl CoA Phe C30 CoA  (cytosol)

78. Acyl CoA dehydrogenase  Phenylpropionyl CoA
   Flavin adenine dinucleotide oxidized + 3 Phenyl propionyl CoA Phe C30 CoA + 2 H+ <-> Cinnamoyl CoA + Flavin adenine dinucleotide reduced  (cytosol)
   Genes: NCJNGA_04829

79. Cinnamoyl CoA Hydrolase
   Cinnamoyl CoA + H2O -> Trans-Cinnamate + Coenzyme A + H+  (cytosol)

80. Fatty acid  CoA ligase  Phenyl hexanoate transport via vectoral Co A coupling
   ATP [cytosol] + Coenzyme A [cytosol] + H+ [periplasm] + 6 Phenylhexanoic acid [periplasm] -> AMP [cytosol] + H+ [cytosol] + Phenyl Hexanoyl CoA Phe C160CoA [cytosol] + Diphosphate [cytosol]
   Genes: NCJNGA_04301

81. Fatty acid  CoA ligase  Phenyl heptanoate transport via vectoral Co A coupling
   ATP [cytosol] + Coenzyme A [cytosol] + H+ [periplasm] + 7 Phenylheptanoic acid [periplasm] -> AMP [cytosol] + H+ [cytosol] + Phenyl Heptanoyl CoA Phe C70CoA [cytosol] + Diphosphate [cytosol]
   Genes: NCJNGA_04301

82. Acyl CoA dehydrogenase  Phenylheptanoyl CoA
   Flavin adenine dinucleotide oxidized + Phenyl Heptanoyl CoA Phe C70CoA + 2 H+ <-> Flavin adenine dinucleotide reduced + Phenyl hepta 2 enoyl CoA  (cytosol)
   Genes: NCJNGA_04829

83. 3 hydroxyacyl CoA dehydratase  3 hydroxyphenylheptanoyl CoA
   H2O + Phenyl hepta 2 enoyl CoA <-> 3 Hydroxyphenylheptanoyl CoA  (cytosol)
   Genes: NCJNGA_01862

84. 3 hydroxyacyl CoA dehydrogenase  3 oxophenyheptanoyl CoA
   3 Hydroxyphenylheptanoyl CoA + Nicotinamide adenine dinucleotide -> 3 Oxophenylheptanoyl CoA + H+ + Nicotinamide adenine dinucleotide - reduced  (cytosol)

85. Acetyl CoA C acyltransferase  3 oxophenylheptanoyl CoA
   3 Oxophenylheptanoyl CoA + Coenzyme A -> Acetyl-CoA + Phenyl Pentanoyl CoA Phe C50CoA  (cytosol)

86. Fatty acid  CoA ligase  Phenyl octanoate transport via vectoral Co A coupling
   ATP [cytosol] + Coenzyme A [cytosol] + H+ [periplasm] + 8 Phenyloctanoic acid [periplasm] -> AMP [cytosol] + H+ [cytosol] + Phenyl Octanoyl CoA Phe C80CoA [cytosol] + Diphosphate [cytosol]
   Genes: NCJNGA_04301

87. Fatty acid  CoA ligase  Phenyl nonanoate transport via vectoral Co A coupling
   ATP [cytosol] + Coenzyme A [cytosol] + H+ [periplasm] + 9 Phenylnonanoic acid [periplasm] -> AMP [cytosol] + H+ [cytosol] + Phenyl nonanoyl CoA Phe C90CoA [cytosol] + Diphosphate [cytosol]
   Genes: NCJNGA_04301

88. Acyl CoA dehydrogenase  Phenylnonanoyl CoA
   Flavin adenine dinucleotide oxidized + Phenyl nonanoyl CoA Phe C90CoA + 2 H+ <-> Flavin adenine dinucleotide reduced + Phenyl nona 2 enoyl CoA  (cytosol)
   Genes: NCJNGA_04829

89. 3 hydroxyacyl CoA dehydratase  3 hydroxyphenylnonanoyl CoA
   H2O + Phenyl nona 2 enoyl CoA <-> 3 Hydroxyphenylnonanoyl CoA  (cytosol)
   Genes: NCJNGA_01862

90. 3 hydroxyacyl CoA dehydrogenase  3 oxophenynonanoyl CoA
   3 Hydroxyphenylnonanoyl CoA + Nicotinamide adenine dinucleotide -> 3 Oxophenylnonanoyl CoA + H+ + Nicotinamide adenine dinucleotide - reduced  (cytosol)

91. Acetyl CoA C acyltransferase  3 oxophenylnonanoyl CoA
   3 Oxophenylnonanoyl CoA + Coenzyme A -> Acetyl-CoA + Phenyl Heptanoyl CoA Phe C70CoA  (cytosol)

92. Fatty acid  CoA ligase  6 acetylthiohexanoate transport via vectoral Co A coupling
   6 acetylthiohexanoic acid [periplasm] + ATP [cytosol] + Coenzyme A [cytosol] + H+ [periplasm] -> 6 Acetylthiohexanoyl CoA [cytosol] + AMP [cytosol] + H+ [cytosol] + Diphosphate [cytosol]
   Genes: NCJNGA_04301

93. Acyl CoA dehydrogenase  6 acetylthiohexanoyl CoA
   6 Acetylthiohexanoyl CoA + Flavin adenine dinucleotide oxidized + 2 H+ <-> 6 acetylthiohex 2 enoyl CoA + Flavin adenine dinucleotide reduced  (cytosol)

94. 3 hydroxyacyl CoA dehydratase  3 hydroxy 6 acetylthiohexanoyl CoA
   6 acetylthiohex 2 enoyl CoA + H2O <-> 3 Hydroxy 6 acetylthiohexanoyl CoA  (cytosol)
   Genes: NCJNGA_01862

95. 3 hydroxyacyl CoA dehydrogenase  3 oxo 6acetylthiohexanoyl CoA
   3 Hydroxy 6 acetylthiohexanoyl CoA + Nicotinamide adenine dinucleotide -> 3 Oxo 6 acetylthiohexanoyl CoA + H+ + Nicotinamide adenine dinucleotide - reduced  (cytosol)
   Genes: NCJNGA_02652

96. Acetyl CoA C acyltransferase  3 oxo 6 acetylthiohexanoyl CoA
   3 Oxo 6 acetylthiohexanoyl CoA + Coenzyme A -> 4 Acetylthiobutanoyl CoA + Acetyl-CoA  (cytosol)
   Genes: NCJNGA_01575

97. Acyl CoA dehydrogenase  4 acetylthiobutanoyl CoA
   4 Acetylthiobutanoyl CoA + Flavin adenine dinucleotide oxidized + 2 H+ <-> 4 acetylthiobut 2 enoyl CoA + Flavin adenine dinucleotide reduced  (cytosol)

98. 3 hydroxyacyl CoA dehydratase  3 hydroxy 4 acetylthiobutanoyl CoA
   4 acetylthiobut 2 enoyl CoA + H2O <-> 3 Hydroxy 4 acetylthiobutanyl CoA  (cytosol)
   Genes: NCJNGA_01862

99. 3 hydroxyacyl CoA dehydrogenase  3 oxo  11Z  octadecenyl CoA
   3 hydroxy 11Z octadecenyl CoA + Nicotinamide adenine dinucleotide -> 3 oxo 11Z octadecenyl CoA + H+ + Nicotinamide adenine dinucleotide - reduced  (cytosol)
   Genes: NCJNGA_02652

100. Acetyl CoA C acyltransferase  cis hexadec 9 enoyl CoA
   3 oxo 11Z octadecenyl CoA + Coenzyme A -> Acetyl-CoA + Hexadecenoyl-CoA (n-C16:1CoA)  (cytosol)
   Genes: NCJNGA_01575

101. 3 hydroxyacyl CoA dehydrogenase  3 oxo  9Z  hexadecenyl CoA
   S 3 hydroxy 9Z hexadecenyl CoA + Nicotinamide adenine dinucleotide -> 3 oxo 9Z hexadecenyl CoA + H+ + Nicotinamide adenine dinucleotide - reduced  (cytosol)
   Genes: NCJNGA_02652

102. Acetyl CoA C acyltransferase  cis tetradec 7 enoyl CoA
   3 oxo 9Z hexadecenyl CoA + Coenzyme A -> Acetyl-CoA + Tetradecenoyl-CoA (n-C14:1CoA)  (cytosol)
   Genes: NCJNGA_01575

103. 3 hydroxyacyl CoA dehydrogenase  3 oxo  7Z  tetradecenyl CoA
   S 3 hydroxy 7Z tetradecenyl CoA + Nicotinamide adenine dinucleotide -> 3 oxo 7Z tetradecenyl CoA + H+ + Nicotinamide adenine dinucleotide - reduced  (cytosol)
   Genes: NCJNGA_02652

104. Acetyl CoA C acyltransferase  cis dodedec 5 enoyl CoA  C121d5
   3 oxo 7Z tetradecenyl CoA + Coenzyme A -> Acetyl-CoA + Cis dodedec 5 enoyl CoA  (cytosol)
   Genes: NCJNGA_01575

105. 3 hydroxyacyl CoA dehydrogenase  3 oxo  5Z  dodedecenyl CoA
   S 3 hydroxy 5Z dodedecenyl CoA + Nicotinamide adenine dinucleotide -> 3 oxo 5Z dodedecenyl CoA + H+ + Nicotinamide adenine dinucleotide - reduced  (cytosol)
   Genes: NCJNGA_02652

106. Acetyl CoA C acyltransferase  cis dec 3 enoyl CoA  C101d3
   3 oxo 5Z dodedecenyl CoA + Coenzyme A -> Acetyl-CoA + 1-decanoyl-CoA  (cytosol)
   Genes: NCJNGA_01575

107. Decenyl coa cis trans isomerization  cis dec 3 enoyl CoA
   1-decanoyl-CoA -> Trans-Dec-2-enoyl-CoA + H+  (cytosol)

108. 3 hydroxyacyl CoA dehydrogenase  3 oxo  9Z  octadecenyl CoA
   S 3 hydroxy 9Z octadecenyl CoA + Nicotinamide adenine dinucleotide -> 3 oxo 9Z octadecenyl CoA + H+ + Nicotinamide adenine dinucleotide - reduced  (cytosol)
   Genes: NCJNGA_02652

109. Acetyl CoA C acyltransferase  cis hexadec 7 enoyl CoA
   3 oxo 9Z octadecenyl CoA + Coenzyme A -> Acetyl-CoA + Cis hexadec 7 enoyl CoA  (cytosol)
   Genes: NCJNGA_01575

110. 3 hydroxyacyl CoA dehydrogenase  3 oxo  7Z  hexadecenyl CoA
   S 3 hydroxy 7Z hexadecenyl CoA + Nicotinamide adenine dinucleotide -> 3 oxo 7Z hexadecenyl CoA + H+ + Nicotinamide adenine dinucleotide - reduced  (cytosol)
   Genes: NCJNGA_02652

111. Acetyl CoA C acyltransferase  cis tetradec 5 enoyl CoA
   3 oxo 7Z hexadecenyl CoA + Coenzyme A -> Acetyl-CoA + Cis tetradec 5 enoyl CoATetradecenoyl CoA n C141d5CoA  (cytosol)
   Genes: NCJNGA_01575

112. 3 hydroxyacyl CoA dehydrogenase  3 oxo  5Z  tetradecenyl CoA
   3-hydroxy-(5Z)-dodecenoyl-CoA + Nicotinamide adenine dinucleotide -> 3 oxo 5Z tetradecenyl CoA + H+ + Nicotinamide adenine dinucleotide - reduced  (cytosol)
   Genes: NCJNGA_02652

113. Acetyl CoA C acyltransferase  cis dodedec 3 enoyl CoA  C121d3
   3 oxo 5Z tetradecenyl CoA + Coenzyme A -> Acetyl-CoA + Cis dodedec 3 enoyl CoAdodedecenoyl CoA n C121d3CoA  (cytosol)
   Genes: NCJNGA_01575

114. Dodecenyl coa cis trans isomerization  cis dodec 3 enoyl CoA
   Cis dodedec 3 enoyl CoAdodedecenoyl CoA n C121d3CoA -> Trans-Dodec-2-enoyl-CoA  (cytosol)

115. 3 hydroxyacyl CoA dehydrogenase  3 oxo  6Z  octadecenyl CoA
   S 3 hydroxy 6Z octadecenyl CoA + Nicotinamide adenine dinucleotide -> 3 oxo 6Z octadecenyl CoA + H+ + Nicotinamide adenine dinucleotide - reduced  (cytosol)
   Genes: NCJNGA_02652

116. Acetyl CoA C acyltransferase  cis hexadec 4 enoyl CoA
   3 oxo 6Z octadecenyl CoA + Coenzyme A -> Acetyl-CoA + Cis hexadec 4 enoyl CoA  (cytosol)
   Genes: NCJNGA_01575

117. 3 hydroxyacyl CoA dehydrogenase  3 oxo  4Z  hexadecenyl CoA
   S 3 hydroxy 4Z hexadecenyl CoA + Nicotinamide adenine dinucleotide -> 3 oxo 4Z hexadecenyl CoA + H+ + Nicotinamide adenine dinucleotide - reduced  (cytosol)
   Genes: NCJNGA_02652

118. Acetyl CoA C acyltransferase  cis tetradec 2 enoyl CoA
   3 oxo 4Z hexadecenyl CoA + Coenzyme A -> Acetyl-CoA + Cis tetradec 2 enoyl CoATetradecenoyl CoA n C141 2Z CoA  (cytosol)
   Genes: NCJNGA_01575

119. Cis trans enoyl CoA isomerase  cis tetradec 2 enoyl CoA
   Cis tetradec 2 enoyl CoATetradecenoyl CoA n C141 2Z CoA <-> Trans-Tetradec-2-enoyl-CoA  (cytosol)

120. 3 hydroxyacyl CoA dehydrogenase  3 oxo  9Z 12Z  octadec dienyl CoA
   S 3 hydroxy 9Z 12Z octadecedienyl CoA + Nicotinamide adenine dinucleotide -> 3 oxo 9Z 12Z octadec dienyl CoA + H+ + Nicotinamide adenine dinucleotide - reduced  (cytosol)
   Genes: NCJNGA_02652

121. Acetyl CoA C acyltransferase  cis cis hexadec 7 10 dienoyl CoA
   3 oxo 9Z 12Z octadec dienyl CoA + Coenzyme A -> Acetyl-CoA + Cis cis hexadec 7 10 dienoyl CoA  (cytosol)
   Genes: NCJNGA_01575

122. 3 hydroxyacyl CoA dehydrogenase  3 oxo  7Z 10Z  hexadec dienyl CoA
   3-hydroxy-(7Z,10Z)-hexadecadienoyl-CoA + Nicotinamide adenine dinucleotide -> 3-oxo-(7Z,10Z)-hexadecadienoyl-CoA + H+ + Nicotinamide adenine dinucleotide - reduced  (cytosol)
   Genes: NCJNGA_02652

123. Acetyl CoA C acyltransferase  cis cis tetradec 5 8 dienoyl CoA
   3-oxo-(7Z,10Z)-hexadecadienoyl-CoA + Coenzyme A -> Acetyl-CoA + Cis cis tetradec 5 8 dienoyl CoA  (cytosol)
   Genes: NCJNGA_01575

124. 3 hydroxyacyl CoA dehydrogenase  3 oxo  5Z 8Z  tetradec dienyl CoA
   S 3 hydroxy 5Z 8Z tetradecedienyl CoA + Nicotinamide adenine dinucleotide -> 3 oxo 5Z 8Z tetradec dienyl CoA + H+ + Nicotinamide adenine dinucleotide - reduced  (cytosol)
   Genes: NCJNGA_02652

125. Acetyl CoA C acyltransferase  cis cis dodedec 3 6 dienoyl CoA
   3 oxo 5Z 8Z tetradec dienyl CoA + Coenzyme A -> Acetyl-CoA + Cis cis dodedec 3 6 dienoyl CoA  (cytosol)
   Genes: NCJNGA_01575

126. Cis trans isomerization  cis trans isomerization  3Z 6Z dodec dienoyl CoA
   Cis cis dodedec 3 6 dienoyl CoA -> Trans cis dodedec 2 6 dienoyl CoA  (cytosol)

127. 3 hydroxyacyl CoA dehydrogenase  3 oxo  6Z  dodedecenyl CoA
   S 3 hydroxy 6Z dodedecenyl CoA + Nicotinamide adenine dinucleotide -> 3 oxo 6Z dodedecenyl CoA + H+ + Nicotinamide adenine dinucleotide - reduced  (cytosol)
   Genes: NCJNGA_02652

128. Acetyl CoA C acyltransferase  4 cis decenoyl CoA
   3 oxo 6Z dodedecenyl CoA + Coenzyme A -> Acetyl-CoA + 4 cis decenoyl CoA  (cytosol)
   Genes: NCJNGA_01575

129. 3 hydroxyacyl CoA dehydrogenase  3 oxo  4Z  decenyl CoA
   3 Hydroxy 4Z decenoyl CoA + Nicotinamide adenine dinucleotide -> 3 oxo 4Z decenoyl CoA + H+ + Nicotinamide adenine dinucleotide - reduced  (cytosol)
   Genes: NCJNGA_02652

130. Malonyl-CoA Decarboxylase cytoplasmic, EC 4.1.1.9
   H+ + Malonyl CoA -> Acetyl-CoA + CO2  (cytosol)
   Genes: NCJNGA_05012